A KEGG organism pathway
Organism: Thermotoga maritima Tma200 (Prokaryotes > Bacteria > Thermotogota > Thermotoga)
Derived from the reference map by orthology, which does not show that the pathway is active here.

## Reactions
- L-Glutamate <=> Ammonia + 2-Oxoglutarate. L-Glutamate + NAD+ + H2O <=> 2-Oxoglutarate + Ammonia + NADH + H+ (R00243, EC 1.4.1.3). Catalysed by glutamate dehydrogenase (NAD(P)+): THMC_1037.
- L-Glutamate <=> Ammonia + 2-Oxoglutarate. L-Glutamate + NADP+ + H2O <=> 2-Oxoglutarate + Ammonia + NADPH + H+ (R00248, EC 1.4.1.13, 1.4.1.3). Catalysed by glutamate dehydrogenase (NAD(P)+): THMC_1037; glutamate synthase (NADPH) small chain: THMC_1243, THMC_1681.
- L-Glutamine + 2-Oxoglutarate => L-Glutamate. 2 L-Glutamate + NADP+ <=> L-Glutamine + 2-Oxoglutarate + NADPH + H+ (R00114, EC 1.4.1.13). Catalysed by glutamate synthase (NADPH) small chain: THMC_1243, THMC_1681.
- L-Glutamate => L-Glutamine. ATP + L-Glutamate + Ammonia <=> ADP + Orthophosphate + L-Glutamine (R00253, EC 6.3.1.2). Catalysed by glutamine synthetase: THMC_0966.
- L-Glutamine => Ammonia + L-Glutamate. L-Glutamine + H2O <=> L-Glutamate + Ammonia (R00256, EC 3.5.1.2, 6.3.5.5). Catalysed by carbamoyl-phosphate synthase large subunit: carB (THMC_0570); carbamoyl-phosphate synthase small subunit: THMC_0571; phosphoribosylformylglycinamidine synthase subunit PurQ / glutaminase: THMC_1270.
- L-Glutamine => Carbamoyl phosphate. 2 ATP + L-Glutamine + HCO3- + H2O <=> 2 ADP + Orthophosphate + L-Glutamate + Carbamoyl phosphate (R00575, EC 6.3.5.5). Catalysed by carbamoyl-phosphate synthase large subunit: carB; carbamoyl-phosphate synthase small subunit: THMC_0571.
- L-Glutamine => D-Glucosamine 6-phosphate. L-Glutamine + D-Fructose 6-phosphate <=> L-Glutamate + D-Glucosamine 6-phosphate (R00768, EC 2.6.1.16). Catalysed by glutamine---fructose-6-phosphate transaminase (isomerizing): THMC_0144, THMC_0832.
- L-Glutamine => 5-Phosphoribosylamine. 5-Phosphoribosylamine + Diphosphate + L-Glutamate <=> L-Glutamine + 5-Phospho-alpha-D-ribose 1-diphosphate + H2O (R01072, EC 2.4.2.14). Catalysed by amidophosphoribosyltransferase: THMC_1272.
- L-Aspartate <=> Oxaloacetate. L-Aspartate + 2-Oxoglutarate <=> Oxaloacetate + L-Glutamate (R00355, EC 2.6.1.1). Catalysed by aspartate aminotransferase: THMC_1280, THMC_1740.
- L-Aspartate => Fumarate. L-Aspartate <=> Fumarate + Ammonia (R00490, EC 4.3.1.1). Catalysed by aspartate ammonia-lyase: THMC_0450.
- L-Aspartate => N6-(1,2-Dicarboxyethyl)-AMP. GTP + IMP + L-Aspartate <=> GDP + Orthophosphate + N6-(1,2-Dicarboxyethyl)-AMP (R01135, EC 6.3.4.4). Catalysed by adenylosuccinate synthase: THMC_1119.
- N6-(1,2-Dicarboxyethyl)-AMP => Fumarate. N6-(1,2-Dicarboxyethyl)-AMP <=> Fumarate + AMP (R01083, EC 4.3.2.2). Catalysed by adenylosuccinate lyase: THMC_1118.
- L-Aspartate => N-Carbamoyl-L-aspartate. Carbamoyl phosphate + L-Aspartate <=> Orthophosphate + N-Carbamoyl-L-aspartate (R01397, EC 2.1.3.2). Catalysed by aspartate carbamoyltransferase: pyrB (THMC_1683).
- L-Aspartate => N-(L-Arginino)succinate. ATP + L-Citrulline + L-Aspartate <=> AMP + Diphosphate + N-(L-Arginino)succinate (R01954, EC 6.3.4.5). Catalysed by argininosuccinate synthase: THMC_1824.
- N-(L-Arginino)succinate => Fumarate. N-(L-Arginino)succinate <=> Fumarate + L-Arginine (R01086, EC 4.3.2.1). Catalysed by argininosuccinate lyase: THMC_1825.

Name of this pathway: Alanine, aspartate and glutamate metabolism - Thermotoga maritima Tma200
KEGG pathway tmx00250
Class: Metabolism > Amino acid metabolism
